ecoli567_splt_prpd (antoniofranky/COCOA.jl): Reactions with no subsystem (part 1 of 4)
Organism: Escherichia coli str. K-12 substr. MG1655
508 reactions and 133 genes.

1. Phosphate reversible transport via symport: catalysis (PIt2r_ENZ_G_b2987_CAT)
   Intermediate: ENZ_G_b2987 with M_h_e, M_pi_e ⇌ Intermediate: ENZ_G_b2987 with M_h_c, M_pi_c  (cytosol)
   Genes: pitB [b2987] or pitA [b3493]

2. Phosphate reversible transport via symport: product release step 1 (PIt2r_ENZ_G_b2987_P1)
   Intermediate: ENZ_G_b2987 with M_h_c, M_pi_c ⇌ Intermediate: ENZ_G_b2987 with M_h_c + Phosphate  (cytosol)
   Genes: pitB [b2987] or pitA [b3493]

3. Phosphate reversible transport via symport: product release step 2 (PIt2r_ENZ_G_b2987_P2)
   Intermediate: ENZ_G_b2987 with M_h_c ⇌ Enzyme: G_b2987 + H+  (cytosol)
   Genes: pitB [b2987] or pitA [b3493]

4. Formate transport via diffusion: catalysis (FORt_ENZ_G_b0904_CAT)
   Intermediate: ENZ_G_b0904 with M_for_e ⇌ Intermediate: ENZ_G_b0904 with M_for_c  (cytosol)
   Genes: focA [b0904] or focB [b2492]

5. Formate transport via diffusion: product release step 1 (FORt_ENZ_G_b0904_P1)
   Intermediate: ENZ_G_b0904 with M_for_c ⇌ Enzyme: G_b0904 + Formate  (cytosol)
   Genes: focA [b0904] or focB [b2492]

6. Formate transport in via proton symport: product release step 2 (FORt2_ENZ_G_b0904_P2)
   Intermediate: ENZ_G_b0904 with M_h_c ⇌ Enzyme: G_b0904 + H+  (cytosol)
   Genes: focA [b0904] or focB [b2492]

7. Formate transport in via proton symport: product release step 1 (FORt2_ENZ_G_b0904_P1)
   Intermediate: ENZ_G_b0904 with M_for_c, M_h_c ⇌ Intermediate: ENZ_G_b0904 with M_h_c + Formate  (cytosol)
   Genes: focA [b0904] or focB [b2492]

8. Pyruvate formate lyase: product release step 2 (PFL_ENZ_G_b0902_G_b0903_G_b2579_P2)
   Intermediate: ENZ_G_b0902_G_b0903_G_b2579 with M_for_c ⇌ Enzyme: G_b0902 & G_b0903 & G_b2579 + Formate  (cytosol)
   Genes: (pflA [b0902] and pflB [b0903]) or (pflA [b0902] and pflB [b0903] and grcA [b2579]) or (pflA [b0902] and tdcE [b3114]) or (pflD [b3951] and pflC [b3952])

9. Pyruvate formate lyase: substrate binding step 1 (PFL_ENZ_G_b0902_G_b0903_G_b2579_S1)
   Enzyme: G_b0902 & G_b0903 & G_b2579 + CoA ⇌ Intermediate: ENZ_G_b0902_G_b0903_G_b2579 with M_coa_c  (cytosol)
   Genes: (pflA [b0902] and pflB [b0903]) or (pflA [b0902] and pflB [b0903] and grcA [b2579]) or (pflA [b0902] and tdcE [b3114]) or (pflD [b3951] and pflC [b3952])

10. Pyruvate formate lyase: substrate binding step 2 (PFL_ENZ_G_b0902_G_b0903_G_b2579_S2)
   Intermediate: ENZ_G_b0902_G_b0903_G_b2579 with M_coa_c + Pyruvate ⇌ Intermediate: ENZ_G_b0902_G_b0903_G_b2579 with M_coa_c, M_pyr_c  (cytosol)
   Genes: (pflA [b0902] and pflB [b0903]) or (pflA [b0902] and pflB [b0903] and grcA [b2579]) or (pflA [b0902] and tdcE [b3114]) or (pflD [b3951] and pflC [b3952])

11. Pyruvate formate lyase: catalysis (PFL_ENZ_G_b0902_G_b0903_G_b2579_CAT)
   Intermediate: ENZ_G_b0902_G_b0903_G_b2579 with M_coa_c, M_pyr_c → Intermediate: ENZ_G_b0902_G_b0903_G_b2579 with M_accoa_c, M_for_c  (cytosol)
   Genes: (pflA [b0902] and pflB [b0903]) or (pflA [b0902] and pflB [b0903] and grcA [b2579]) or (pflA [b0902] and tdcE [b3114]) or (pflD [b3951] and pflC [b3952])

12. Pyruvate formate lyase: product release step 1 (PFL_ENZ_G_b0902_G_b0903_G_b2579_P1)
   Intermediate: ENZ_G_b0902_G_b0903_G_b2579 with M_accoa_c, M_for_c ⇌ Intermediate: ENZ_G_b0902_G_b0903_G_b2579 with M_for_c + Acetyl-CoA  (cytosol)
   Genes: (pflA [b0902] and pflB [b0903]) or (pflA [b0902] and pflB [b0903] and grcA [b2579]) or (pflA [b0902] and tdcE [b3114]) or (pflD [b3951] and pflC [b3952])

13. Pyruvate formate lyase: product release step 1 (PFL_ENZ_G_b0902_G_b0903_P1)
   Intermediate: ENZ_G_b0902_G_b0903 with M_accoa_c, M_for_c ⇌ Intermediate: ENZ_G_b0902_G_b0903 with M_for_c + Acetyl-CoA  (cytosol)
   Genes: (pflA [b0902] and pflB [b0903]) or (pflA [b0902] and pflB [b0903] and grcA [b2579]) or (pflA [b0902] and tdcE [b3114]) or (pflD [b3951] and pflC [b3952])

14. Pyruvate formate lyase: product release step 2 (PFL_ENZ_G_b0902_G_b0903_P2)
   Intermediate: ENZ_G_b0902_G_b0903 with M_for_c ⇌ Enzyme: G_b0902 & G_b0903 + Formate  (cytosol)
   Genes: (pflA [b0902] and pflB [b0903]) or (pflA [b0902] and pflB [b0903] and grcA [b2579]) or (pflA [b0902] and tdcE [b3114]) or (pflD [b3951] and pflC [b3952])

15. Pyruvate formate lyase: substrate binding step 1 (PFL_ENZ_G_b0902_G_b0903_S1)
   Enzyme: G_b0902 & G_b0903 + Pyruvate ⇌ Intermediate: ENZ_G_b0902_G_b0903 with M_pyr_c  (cytosol)
   Genes: (pflA [b0902] and pflB [b0903]) or (pflA [b0902] and pflB [b0903] and grcA [b2579]) or (pflA [b0902] and tdcE [b3114]) or (pflD [b3951] and pflC [b3952])

16. Pyruvate formate lyase: substrate binding step 2 (PFL_ENZ_G_b0902_G_b0903_S2)
   Intermediate: ENZ_G_b0902_G_b0903 with M_pyr_c + CoA ⇌ Intermediate: ENZ_G_b0902_G_b0903 with M_coa_c, M_pyr_c  (cytosol)
   Genes: (pflA [b0902] and pflB [b0903]) or (pflA [b0902] and pflB [b0903] and grcA [b2579]) or (pflA [b0902] and tdcE [b3114]) or (pflD [b3951] and pflC [b3952])

17. Pyruvate formate lyase: catalysis (PFL_ENZ_G_b0902_G_b0903_CAT)
   Intermediate: ENZ_G_b0902_G_b0903 with M_coa_c, M_pyr_c → Intermediate: ENZ_G_b0902_G_b0903 with M_accoa_c, M_for_c  (cytosol)
   Genes: (pflA [b0902] and pflB [b0903]) or (pflA [b0902] and pflB [b0903] and grcA [b2579]) or (pflA [b0902] and tdcE [b3114]) or (pflD [b3951] and pflC [b3952])

18. Formate transport in via proton symport: product release step 1 (FORt2_ENZ_G_b2492_P1)
   Intermediate: ENZ_G_b2492 with M_for_c, M_h_c ⇌ Intermediate: ENZ_G_b2492 with M_h_c + Formate  (cytosol)
   Genes: focA [b0904] or focB [b2492]

19. Formate transport in via proton symport: product release step 2 (FORt2_ENZ_G_b2492_P2)
   Intermediate: ENZ_G_b2492 with M_h_c ⇌ Enzyme: G_b2492 + H+  (cytosol)
   Genes: focA [b0904] or focB [b2492]

20. Formate transport via diffusion: product release step 1 (FORt_ENZ_G_b2492_P1)
   Intermediate: ENZ_G_b2492 with M_for_c ⇌ Enzyme: G_b2492 + Formate  (cytosol)
   Genes: focA [b0904] or focB [b2492]

21. Pyruvate formate lyase: product release step 1 (PFL_ENZ_G_b0902_G_b3114_P1)
   Intermediate: ENZ_G_b0902_G_b3114 with M_accoa_c, M_for_c ⇌ Intermediate: ENZ_G_b0902_G_b3114 with M_accoa_c + Formate  (cytosol)
   Genes: (pflA [b0902] and pflB [b0903]) or (pflA [b0902] and pflB [b0903] and grcA [b2579]) or (pflA [b0902] and tdcE [b3114]) or (pflD [b3951] and pflC [b3952])

22. Pyruvate formate lyase: product release step 2 (PFL_ENZ_G_b0902_G_b3114_P2)
   Intermediate: ENZ_G_b0902_G_b3114 with M_accoa_c ⇌ Enzyme: G_b0902 & G_b3114 + Acetyl-CoA  (cytosol)
   Genes: (pflA [b0902] and pflB [b0903]) or (pflA [b0902] and pflB [b0903] and grcA [b2579]) or (pflA [b0902] and tdcE [b3114]) or (pflD [b3951] and pflC [b3952])

23. Pyruvate formate lyase: substrate binding step 1 (PFL_ENZ_G_b0902_G_b3114_S1)
   Enzyme: G_b0902 & G_b3114 + Pyruvate ⇌ Intermediate: ENZ_G_b0902_G_b3114 with M_pyr_c  (cytosol)
   Genes: (pflA [b0902] and pflB [b0903]) or (pflA [b0902] and pflB [b0903] and grcA [b2579]) or (pflA [b0902] and tdcE [b3114]) or (pflD [b3951] and pflC [b3952])

24. Pyruvate formate lyase: substrate binding step 2 (PFL_ENZ_G_b0902_G_b3114_S2)
   Intermediate: ENZ_G_b0902_G_b3114 with M_pyr_c + CoA ⇌ Intermediate: ENZ_G_b0902_G_b3114 with M_coa_c, M_pyr_c  (cytosol)
   Genes: (pflA [b0902] and pflB [b0903]) or (pflA [b0902] and pflB [b0903] and grcA [b2579]) or (pflA [b0902] and tdcE [b3114]) or (pflD [b3951] and pflC [b3952])

25. Pyruvate formate lyase: catalysis (PFL_ENZ_G_b0902_G_b3114_CAT)
   Intermediate: ENZ_G_b0902_G_b3114 with M_coa_c, M_pyr_c → Intermediate: ENZ_G_b0902_G_b3114 with M_accoa_c, M_for_c  (cytosol)
   Genes: (pflA [b0902] and pflB [b0903]) or (pflA [b0902] and pflB [b0903] and grcA [b2579]) or (pflA [b0902] and tdcE [b3114]) or (pflD [b3951] and pflC [b3952])

26. Phosphotransacetylase: substrate binding step 2 (PTAr_ENZ_G_b2458_S2)
   Intermediate: ENZ_G_b2458 with M_pi_c + Acetyl-CoA ⇌ Intermediate: ENZ_G_b2458 with M_accoa_c, M_pi_c  (cytosol)
   Genes: pta [b2297] or eutD [b2458]

27. Phosphotransacetylase: catalysis (PTAr_ENZ_G_b2458_CAT)
   Intermediate: ENZ_G_b2458 with M_accoa_c, M_pi_c ⇌ Intermediate: ENZ_G_b2458 with M_actp_c, M_coa_c  (cytosol)
   Genes: pta [b2297] or eutD [b2458]

28. Phosphotransacetylase: product release step 1 (PTAr_ENZ_G_b2458_P1)
   Intermediate: ENZ_G_b2458 with M_actp_c, M_coa_c ⇌ Intermediate: ENZ_G_b2458 with M_coa_c + Acetyl phosphate  (cytosol)
   Genes: pta [b2297] or eutD [b2458]

29. Phosphotransacetylase: product release step 2 (PTAr_ENZ_G_b2458_P2)
   Intermediate: ENZ_G_b2458 with M_coa_c ⇌ Enzyme: G_b2458 + CoA  (cytosol)
   Genes: pta [b2297] or eutD [b2458]

30. Phosphotransacetylase: substrate binding step 1 (PTAr_ENZ_G_b2458_S1)
   Enzyme: G_b2458 + Phosphate ⇌ Intermediate: ENZ_G_b2458 with M_pi_c  (cytosol)
   Genes: pta [b2297] or eutD [b2458]

31. Acetate kinase: product release step 2 (ACKr_ENZ_G_b1849_P2)
   Intermediate: ENZ_G_b1849 with M_actp_c ⇌ Enzyme: G_b1849 + Acetyl phosphate  (cytosol)
   Genes: purT [b1849] or ackA [b2296] or tdcD [b3115]

32. Acetate kinase: substrate binding step 1 (ACKr_ENZ_G_b1849_S1)
   Enzyme: G_b1849 + ATP C10H12N5O13P3 ⇌ Intermediate: ENZ_G_b1849 with M_atp_c  (cytosol)
   Genes: purT [b1849] or ackA [b2296] or tdcD [b3115]

33. Acetate kinase: substrate binding step 2 (ACKr_ENZ_G_b1849_S2)
   Intermediate: ENZ_G_b1849 with M_atp_c + Acetate ⇌ Intermediate: ENZ_G_b1849 with M_ac_c, M_atp_c  (cytosol)
   Genes: purT [b1849] or ackA [b2296] or tdcD [b3115]

34. Acetate kinase: catalysis (ACKr_ENZ_G_b1849_CAT)
   Intermediate: ENZ_G_b1849 with M_ac_c, M_atp_c ⇌ Intermediate: ENZ_G_b1849 with M_actp_c, M_adp_c  (cytosol)
   Genes: purT [b1849] or ackA [b2296] or tdcD [b3115]

35. Acetate kinase: product release step 1 (ACKr_ENZ_G_b1849_P1)
   Intermediate: ENZ_G_b1849 with M_actp_c, M_adp_c ⇌ Intermediate: ENZ_G_b1849 with M_actp_c + ADP C10H12N5O10P2  (cytosol)
   Genes: purT [b1849] or ackA [b2296] or tdcD [b3115]

36. Phosphotransacetylase: product release step 2 (PTAr_ENZ_G_b2297_P2)
   Intermediate: ENZ_G_b2297 with M_actp_c ⇌ Enzyme: G_b2297 + Acetyl phosphate  (cytosol)
   Genes: pta [b2297] or eutD [b2458]

37. Phosphotransacetylase: substrate binding step 1 (PTAr_ENZ_G_b2297_S1)
   Enzyme: G_b2297 + Phosphate ⇌ Intermediate: ENZ_G_b2297 with M_pi_c  (cytosol)
   Genes: pta [b2297] or eutD [b2458]

38. Phosphotransacetylase: substrate binding step 2 (PTAr_ENZ_G_b2297_S2)
   Intermediate: ENZ_G_b2297 with M_pi_c + Acetyl-CoA ⇌ Intermediate: ENZ_G_b2297 with M_accoa_c, M_pi_c  (cytosol)
   Genes: pta [b2297] or eutD [b2458]

39. Phosphotransacetylase: catalysis (PTAr_ENZ_G_b2297_CAT)
   Intermediate: ENZ_G_b2297 with M_accoa_c, M_pi_c ⇌ Intermediate: ENZ_G_b2297 with M_actp_c, M_coa_c  (cytosol)
   Genes: pta [b2297] or eutD [b2458]

40. Phosphotransacetylase: product release step 1 (PTAr_ENZ_G_b2297_P1)
   Intermediate: ENZ_G_b2297 with M_actp_c, M_coa_c ⇌ Intermediate: ENZ_G_b2297 with M_actp_c + CoA  (cytosol)
   Genes: pta [b2297] or eutD [b2458]

41. Acetate kinase: product release step 1 (ACKr_ENZ_G_b3115_P1)
   Intermediate: ENZ_G_b3115 with M_actp_c, M_adp_c ⇌ Intermediate: ENZ_G_b3115 with M_adp_c + Acetyl phosphate  (cytosol)
   Genes: purT [b1849] or ackA [b2296] or tdcD [b3115]

42. Acetate kinase: product release step 2 (ACKr_ENZ_G_b3115_P2)
   Intermediate: ENZ_G_b3115 with M_adp_c ⇌ Enzyme: G_b3115 + ADP C10H12N5O10P2  (cytosol)
   Genes: purT [b1849] or ackA [b2296] or tdcD [b3115]

43. Acetate kinase: substrate binding step 1 (ACKr_ENZ_G_b3115_S1)
   Enzyme: G_b3115 + Acetate ⇌ Intermediate: ENZ_G_b3115 with M_ac_c  (cytosol)
   Genes: purT [b1849] or ackA [b2296] or tdcD [b3115]

44. Acetate kinase: substrate binding step 2 (ACKr_ENZ_G_b3115_S2)
   Intermediate: ENZ_G_b3115 with M_ac_c + ATP C10H12N5O13P3 ⇌ Intermediate: ENZ_G_b3115 with M_ac_c, M_atp_c  (cytosol)
   Genes: purT [b1849] or ackA [b2296] or tdcD [b3115]

45. Acetate kinase: catalysis (ACKr_ENZ_G_b3115_CAT)
   Intermediate: ENZ_G_b3115 with M_ac_c, M_atp_c ⇌ Intermediate: ENZ_G_b3115 with M_actp_c, M_adp_c  (cytosol)
   Genes: purT [b1849] or ackA [b2296] or tdcD [b3115]

46. Acetate kinase: product release step 1 (ACKr_ENZ_G_b2296_P1)
   Intermediate: ENZ_G_b2296 with M_actp_c, M_adp_c ⇌ Intermediate: ENZ_G_b2296 with M_adp_c + Acetyl phosphate  (cytosol)
   Genes: purT [b1849] or ackA [b2296] or tdcD [b3115]

47. Acetate kinase: product release step 2 (ACKr_ENZ_G_b2296_P2)
   Intermediate: ENZ_G_b2296 with M_adp_c ⇌ Enzyme: G_b2296 + ADP C10H12N5O10P2  (cytosol)
   Genes: purT [b1849] or ackA [b2296] or tdcD [b3115]

48. Acetate kinase: substrate binding step 1 (ACKr_ENZ_G_b2296_S1)
   Enzyme: G_b2296 + ATP C10H12N5O13P3 ⇌ Intermediate: ENZ_G_b2296 with M_atp_c  (cytosol)
   Genes: purT [b1849] or ackA [b2296] or tdcD [b3115]

49. Acetate kinase: substrate binding step 2 (ACKr_ENZ_G_b2296_S2)
   Intermediate: ENZ_G_b2296 with M_atp_c + Acetate ⇌ Intermediate: ENZ_G_b2296 with M_ac_c, M_atp_c  (cytosol)
   Genes: purT [b1849] or ackA [b2296] or tdcD [b3115]

50. Acetate kinase: catalysis (ACKr_ENZ_G_b2296_CAT)
   Intermediate: ENZ_G_b2296 with M_ac_c, M_atp_c ⇌ Intermediate: ENZ_G_b2296 with M_actp_c, M_adp_c  (cytosol)
   Genes: purT [b1849] or ackA [b2296] or tdcD [b3115]

51. Acetaldehyde dehydrogenase (acetylating): product release step 3 (ACALD_ENZ_G_b1241_P3)
   Intermediate: ENZ_G_b1241 with M_accoa_c ⇌ Enzyme: G_b1241 + Acetyl-CoA  (cytosol)
   Genes: mhpF [b0351] or adhE [b1241]

52. Acetaldehyde dehydrogenase (acetylating): substrate binding step 1 (ACALD_ENZ_G_b1241_S1)
   Enzyme: G_b1241 + NAD+ ⇌ Intermediate: ENZ_G_b1241 with M_nad_c  (cytosol)
   Genes: mhpF [b0351] or adhE [b1241]

53. Acetaldehyde dehydrogenase (acetylating): substrate binding step 2 (ACALD_ENZ_G_b1241_S2)
   Intermediate: ENZ_G_b1241 with M_nad_c + CoA ⇌ Intermediate: ENZ_G_b1241 with M_coa_c, M_nad_c  (cytosol)
   Genes: mhpF [b0351] or adhE [b1241]

54. Acetaldehyde dehydrogenase (acetylating): substrate binding step 3 (ACALD_ENZ_G_b1241_S3)
   Intermediate: ENZ_G_b1241 with M_coa_c, M_nad_c + Acetaldehyde ⇌ Intermediate: ENZ_G_b1241 with M_acald_c, M_coa_c, M_nad_c  (cytosol)
   Genes: mhpF [b0351] or adhE [b1241]

55. Acetaldehyde dehydrogenase (acetylating): catalysis (ACALD_ENZ_G_b1241_CAT)
   Intermediate: ENZ_G_b1241 with M_acald_c, M_coa_c, M_nad_c ⇌ Intermediate: ENZ_G_b1241 with M_accoa_c, M_h_c, M_nadh_c  (cytosol)
   Genes: mhpF [b0351] or adhE [b1241]

56. Acetaldehyde dehydrogenase (acetylating): product release step 1 (ACALD_ENZ_G_b1241_P1)
   Intermediate: ENZ_G_b1241 with M_accoa_c, M_h_c, M_nadh_c ⇌ Intermediate: ENZ_G_b1241 with M_accoa_c, M_nadh_c + H+  (cytosol)
   Genes: mhpF [b0351] or adhE [b1241]

57. Acetaldehyde dehydrogenase (acetylating): product release step 2 (ACALD_ENZ_G_b1241_P2)
   Intermediate: ENZ_G_b1241 with M_accoa_c, M_nadh_c ⇌ Intermediate: ENZ_G_b1241 with M_accoa_c + NADH  (cytosol)
   Genes: mhpF [b0351] or adhE [b1241]

58. Alcohol dehydrogenase (ethanol): substrate binding step 2 (ALCD2x_ENZ_G_b1241_S2)
   Intermediate: ENZ_G_b1241 with M_nad_c + Ethanol ⇌ Intermediate: ENZ_G_b1241 with M_etoh_c, M_nad_c  (cytosol)
   Genes: frmA [b0356] or adhE [b1241] or adhP [b1478]

59. Alcohol dehydrogenase (ethanol): catalysis (ALCD2x_ENZ_G_b1241_CAT)
   Intermediate: ENZ_G_b1241 with M_etoh_c, M_nad_c ⇌ Intermediate: ENZ_G_b1241 with M_acald_c, M_h_c, M_nadh_c  (cytosol)
   Genes: frmA [b0356] or adhE [b1241] or adhP [b1478]

60. Alcohol dehydrogenase (ethanol): product release step 1 (ALCD2x_ENZ_G_b1241_P1)
   Intermediate: ENZ_G_b1241 with M_acald_c, M_h_c, M_nadh_c ⇌ Intermediate: ENZ_G_b1241 with M_acald_c, M_h_c + NADH  (cytosol)
   Genes: frmA [b0356] or adhE [b1241] or adhP [b1478]

61. Alcohol dehydrogenase (ethanol): product release step 2 (ALCD2x_ENZ_G_b1241_P2)
   Intermediate: ENZ_G_b1241 with M_acald_c, M_h_c ⇌ Intermediate: ENZ_G_b1241 with M_h_c + Acetaldehyde  (cytosol)
   Genes: frmA [b0356] or adhE [b1241] or adhP [b1478]

62. Alcohol dehydrogenase (ethanol): product release step 3 (ALCD2x_ENZ_G_b1241_P3)
   Intermediate: ENZ_G_b1241 with M_h_c ⇌ Enzyme: G_b1241 + H+  (cytosol)
   Genes: frmA [b0356] or adhE [b1241] or adhP [b1478]

63. Alcohol dehydrogenase (ethanol): substrate binding step 1 (ALCD2x_ENZ_G_b1241_S1)
   Enzyme: G_b1241 + NAD+ ⇌ Intermediate: ENZ_G_b1241 with M_nad_c  (cytosol)
   Genes: frmA [b0356] or adhE [b1241] or adhP [b1478]

64. Alcohol dehydrogenase (ethanol): product release step 3 (ALCD2x_ENZ_G_b1478_P3)
   Intermediate: ENZ_G_b1478 with M_acald_c ⇌ Enzyme: G_b1478 + Acetaldehyde  (cytosol)
   Genes: frmA [b0356] or adhE [b1241] or adhP [b1478]

65. Alcohol dehydrogenase (ethanol): substrate binding step 1 (ALCD2x_ENZ_G_b1478_S1)
   Enzyme: G_b1478 + NAD+ ⇌ Intermediate: ENZ_G_b1478 with M_nad_c  (cytosol)
   Genes: frmA [b0356] or adhE [b1241] or adhP [b1478]

66. Alcohol dehydrogenase (ethanol): substrate binding step 2 (ALCD2x_ENZ_G_b1478_S2)
   Intermediate: ENZ_G_b1478 with M_nad_c + Ethanol ⇌ Intermediate: ENZ_G_b1478 with M_etoh_c, M_nad_c  (cytosol)
   Genes: frmA [b0356] or adhE [b1241] or adhP [b1478]

67. Alcohol dehydrogenase (ethanol): catalysis (ALCD2x_ENZ_G_b1478_CAT)
   Intermediate: ENZ_G_b1478 with M_etoh_c, M_nad_c ⇌ Intermediate: ENZ_G_b1478 with M_acald_c, M_h_c, M_nadh_c  (cytosol)
   Genes: frmA [b0356] or adhE [b1241] or adhP [b1478]

68. Alcohol dehydrogenase (ethanol): product release step 1 (ALCD2x_ENZ_G_b1478_P1)
   Intermediate: ENZ_G_b1478 with M_acald_c, M_h_c, M_nadh_c ⇌ Intermediate: ENZ_G_b1478 with M_acald_c, M_h_c + NADH  (cytosol)
   Genes: frmA [b0356] or adhE [b1241] or adhP [b1478]

69. Alcohol dehydrogenase (ethanol): product release step 2 (ALCD2x_ENZ_G_b1478_P2)
   Intermediate: ENZ_G_b1478 with M_acald_c, M_h_c ⇌ Intermediate: ENZ_G_b1478 with M_acald_c + H+  (cytosol)
   Genes: frmA [b0356] or adhE [b1241] or adhP [b1478]

70. Acetaldehyde dehydrogenase (acetylating): substrate binding step 2 (ACALD_ENZ_G_b0351_S2)
   Intermediate: ENZ_G_b0351 with M_coa_c + Acetaldehyde ⇌ Intermediate: ENZ_G_b0351 with M_acald_c, M_coa_c  (cytosol)
   Genes: mhpF [b0351] or adhE [b1241]

71. Acetaldehyde dehydrogenase (acetylating): substrate binding step 3 (ACALD_ENZ_G_b0351_S3)
   Intermediate: ENZ_G_b0351 with M_acald_c, M_coa_c + NAD+ ⇌ Intermediate: ENZ_G_b0351 with M_acald_c, M_coa_c, M_nad_c  (cytosol)
   Genes: mhpF [b0351] or adhE [b1241]

72. Acetaldehyde dehydrogenase (acetylating): catalysis (ACALD_ENZ_G_b0351_CAT)
   Intermediate: ENZ_G_b0351 with M_acald_c, M_coa_c, M_nad_c ⇌ Intermediate: ENZ_G_b0351 with M_accoa_c, M_h_c, M_nadh_c  (cytosol)
   Genes: mhpF [b0351] or adhE [b1241]

73. Acetaldehyde dehydrogenase (acetylating): product release step 1 (ACALD_ENZ_G_b0351_P1)
   Intermediate: ENZ_G_b0351 with M_accoa_c, M_h_c, M_nadh_c ⇌ Intermediate: ENZ_G_b0351 with M_accoa_c, M_nadh_c + H+  (cytosol)
   Genes: mhpF [b0351] or adhE [b1241]

74. Acetaldehyde dehydrogenase (acetylating): product release step 2 (ACALD_ENZ_G_b0351_P2)
   Intermediate: ENZ_G_b0351 with M_accoa_c, M_nadh_c ⇌ Intermediate: ENZ_G_b0351 with M_nadh_c + Acetyl-CoA  (cytosol)
   Genes: mhpF [b0351] or adhE [b1241]

75. Acetaldehyde dehydrogenase (acetylating): product release step 3 (ACALD_ENZ_G_b0351_P3)
   Intermediate: ENZ_G_b0351 with M_nadh_c ⇌ Enzyme: G_b0351 + NADH  (cytosol)
   Genes: mhpF [b0351] or adhE [b1241]

76. Acetaldehyde dehydrogenase (acetylating): substrate binding step 1 (ACALD_ENZ_G_b0351_S1)
   Enzyme: G_b0351 + CoA ⇌ Intermediate: ENZ_G_b0351 with M_coa_c  (cytosol)
   Genes: mhpF [b0351] or adhE [b1241]

77. Pyruvate dehydrogenase: product release step 1 (PDH_ENZ_G_b0114_G_b0115_G_b0116_P1)
   Intermediate: ENZ_G_b0114_G_b0115_G_b0116 with M_accoa_c, M_co2_c, M_nadh_c ⇌ Intermediate: ENZ_G_b0114_G_b0115_G_b0116 with M_co2_c, M_nadh_c + Acetyl-CoA  (cytosol)
   Genes: aceE [b0114] and aceF [b0115] and lpd [b0116]

78. Pyruvate dehydrogenase: product release step 2 (PDH_ENZ_G_b0114_G_b0115_G_b0116_P2)
   Intermediate: ENZ_G_b0114_G_b0115_G_b0116 with M_co2_c, M_nadh_c ⇌ Intermediate: ENZ_G_b0114_G_b0115_G_b0116 with M_co2_c + NADH  (cytosol)
   Genes: aceE [b0114] and aceF [b0115] and lpd [b0116]

79. Pyruvate dehydrogenase: product release step 3 (PDH_ENZ_G_b0114_G_b0115_G_b0116_P3)
   Intermediate: ENZ_G_b0114_G_b0115_G_b0116 with M_co2_c ⇌ Enzyme: G_b0114 & G_b0115 & G_b0116 + CO2  (cytosol)
   Genes: aceE [b0114] and aceF [b0115] and lpd [b0116]

80. Pyruvate dehydrogenase: substrate binding step 1 (PDH_ENZ_G_b0114_G_b0115_G_b0116_S1)
   Enzyme: G_b0114 & G_b0115 & G_b0116 + NAD+ ⇌ Intermediate: ENZ_G_b0114_G_b0115_G_b0116 with M_nad_c  (cytosol)
   Genes: aceE [b0114] and aceF [b0115] and lpd [b0116]

81. Pyruvate dehydrogenase: substrate binding step 2 (PDH_ENZ_G_b0114_G_b0115_G_b0116_S2)
   Intermediate: ENZ_G_b0114_G_b0115_G_b0116 with M_nad_c + CoA ⇌ Intermediate: ENZ_G_b0114_G_b0115_G_b0116 with M_coa_c, M_nad_c  (cytosol)
   Genes: aceE [b0114] and aceF [b0115] and lpd [b0116]

82. Pyruvate dehydrogenase: substrate binding step 3 (PDH_ENZ_G_b0114_G_b0115_G_b0116_S3)
   Intermediate: ENZ_G_b0114_G_b0115_G_b0116 with M_coa_c, M_nad_c + Pyruvate ⇌ Intermediate: ENZ_G_b0114_G_b0115_G_b0116 with M_coa_c, M_nad_c, M_pyr_c  (cytosol)
   Genes: aceE [b0114] and aceF [b0115] and lpd [b0116]

83. Pyruvate dehydrogenase: catalysis (PDH_ENZ_G_b0114_G_b0115_G_b0116_CAT)
   Intermediate: ENZ_G_b0114_G_b0115_G_b0116 with M_coa_c, M_nad_c, M_pyr_c → Intermediate: ENZ_G_b0114_G_b0115_G_b0116 with M_accoa_c, M_co2_c, M_nadh_c  (cytosol)
   Genes: aceE [b0114] and aceF [b0115] and lpd [b0116]

84. Citrate synthase: substrate binding step 1 (CS_ENZ_G_b0720_S1)
   Enzyme: G_b0720 + Acetyl-CoA ⇌ Intermediate: ENZ_G_b0720 with M_accoa_c  (cytosol)
   Genes: gltA [b0720]

85. Citrate synthase: substrate binding step 2 (CS_ENZ_G_b0720_S2)
   Intermediate: ENZ_G_b0720 with M_accoa_c + Oxaloacetate ⇌ Intermediate: ENZ_G_b0720 with M_accoa_c, M_oaa_c  (cytosol)
   Genes: gltA [b0720]

86. Citrate synthase: substrate binding step 3 (CS_ENZ_G_b0720_S3)
   Intermediate: ENZ_G_b0720 with M_accoa_c, M_oaa_c + H2O ⇌ Intermediate: ENZ_G_b0720 with M_accoa_c, M_h2o_c, M_oaa_c  (cytosol)
   Genes: gltA [b0720]

87. Citrate synthase: catalysis (CS_ENZ_G_b0720_CAT)
   Intermediate: ENZ_G_b0720 with M_accoa_c, M_h2o_c, M_oaa_c → Intermediate: ENZ_G_b0720 with M_cit_c, M_coa_c, M_h_c  (cytosol)
   Genes: gltA [b0720]

88. Citrate synthase: product release step 1 (CS_ENZ_G_b0720_P1)
   Intermediate: ENZ_G_b0720 with M_cit_c, M_coa_c, M_h_c ⇌ Intermediate: ENZ_G_b0720 with M_coa_c, M_h_c + Citrate  (cytosol)
   Genes: gltA [b0720]

89. Citrate synthase: product release step 2 (CS_ENZ_G_b0720_P2)
   Intermediate: ENZ_G_b0720 with M_coa_c, M_h_c ⇌ Intermediate: ENZ_G_b0720 with M_coa_c + H+  (cytosol)
   Genes: gltA [b0720]

90. Citrate synthase: product release step 3 (CS_ENZ_G_b0720_P3)
   Intermediate: ENZ_G_b0720 with M_coa_c ⇌ Enzyme: G_b0720 + CoA  (cytosol)
   Genes: gltA [b0720]

91. Aconitase (half-reaction A, Citrate hydro-lyase): substrate binding step 1 (ACONTa_ENZ_G_b1276_S1)
   Enzyme: G_b1276 + Citrate ⇌ Intermediate: ENZ_G_b1276 with M_cit_c  (cytosol)
   Genes: acnB [b0118] or acnA [b1276]

92. Aconitase (half-reaction A, Citrate hydro-lyase): catalysis (ACONTa_ENZ_G_b1276_CAT)
   Intermediate: ENZ_G_b1276 with M_cit_c ⇌ Intermediate: ENZ_G_b1276 with M_acon_C_c, M_h2o_c  (cytosol)
   Genes: acnB [b0118] or acnA [b1276]

93. Aconitase (half-reaction B, Isocitrate hydro-lyase): catalysis (ACONTb_ENZ_G_b1276_CAT)
   Intermediate: ENZ_G_b1276 with M_acon_C_c, M_h2o_c ⇌ Intermediate: ENZ_G_b1276 with M_icit_c  (cytosol)
   Genes: acnB [b0118] or acnA [b1276]

94. Aconitase (half-reaction B, Isocitrate hydro-lyase): product release step 1 (ACONTb_ENZ_G_b1276_P1)
   Intermediate: ENZ_G_b1276 with M_icit_c ⇌ Enzyme: G_b1276 + Isocitrate  (cytosol)
   Genes: acnB [b0118] or acnA [b1276]

95. Aconitase (half-reaction B, Isocitrate hydro-lyase): substrate binding step 1 (ACONTb_ENZ_G_b1276_S1)
   Enzyme: G_b1276 + H2O ⇌ Intermediate: ENZ_G_b1276 with M_h2o_c  (cytosol)
   Genes: acnB [b0118] or acnA [b1276]

96. Aconitase (half-reaction B, Isocitrate hydro-lyase): substrate binding step 2 (ACONTb_ENZ_G_b1276_S2)
   Intermediate: ENZ_G_b1276 with M_h2o_c + Cis-Aconitate ⇌ Intermediate: ENZ_G_b1276 with M_acon_C_c, M_h2o_c  (cytosol)
   Genes: acnB [b0118] or acnA [b1276]

97. Aconitase (half-reaction A, Citrate hydro-lyase): product release step 1 (ACONTa_ENZ_G_b1276_P1)
   Intermediate: ENZ_G_b1276 with M_acon_C_c, M_h2o_c ⇌ Intermediate: ENZ_G_b1276 with M_acon_C_c + H2O  (cytosol)
   Genes: acnB [b0118] or acnA [b1276]

98. Aconitase (half-reaction A, Citrate hydro-lyase): product release step 2 (ACONTa_ENZ_G_b1276_P2)
   Intermediate: ENZ_G_b1276 with M_acon_C_c ⇌ Enzyme: G_b1276 + Cis-Aconitate  (cytosol)
   Genes: acnB [b0118] or acnA [b1276]

99. Aconitase (half-reaction B, Isocitrate hydro-lyase): substrate binding step 2 (ACONTb_ENZ_G_b0118_S2)
   Intermediate: ENZ_G_b0118 with M_h2o_c + Cis-Aconitate ⇌ Intermediate: ENZ_G_b0118 with M_acon_C_c, M_h2o_c  (cytosol)
   Genes: acnB [b0118] or acnA [b1276]

100. Aconitase (half-reaction A, Citrate hydro-lyase): catalysis (ACONTa_ENZ_G_b0118_CAT)
   Intermediate: ENZ_G_b0118 with M_cit_c ⇌ Intermediate: ENZ_G_b0118 with M_acon_C_c, M_h2o_c  (cytosol)
   Genes: acnB [b0118] or acnA [b1276]

101. Aconitase (half-reaction B, Isocitrate hydro-lyase): catalysis (ACONTb_ENZ_G_b0118_CAT)
   Intermediate: ENZ_G_b0118 with M_acon_C_c, M_h2o_c ⇌ Intermediate: ENZ_G_b0118 with M_icit_c  (cytosol)
   Genes: acnB [b0118] or acnA [b1276]

102. Aconitase (half-reaction B, Isocitrate hydro-lyase): product release step 1 (ACONTb_ENZ_G_b0118_P1)
   Intermediate: ENZ_G_b0118 with M_icit_c ⇌ Enzyme: G_b0118 + Isocitrate  (cytosol)
   Genes: acnB [b0118] or acnA [b1276]

103. Aconitase (half-reaction B, Isocitrate hydro-lyase): substrate binding step 1 (ACONTb_ENZ_G_b0118_S1)
   Enzyme: G_b0118 + H2O ⇌ Intermediate: ENZ_G_b0118 with M_h2o_c  (cytosol)
   Genes: acnB [b0118] or acnA [b1276]

104. Aconitase (half-reaction A, Citrate hydro-lyase): product release step 1 (ACONTa_ENZ_G_b0118_P1)
   Intermediate: ENZ_G_b0118 with M_acon_C_c, M_h2o_c ⇌ Intermediate: ENZ_G_b0118 with M_h2o_c + Cis-Aconitate  (cytosol)
   Genes: acnB [b0118] or acnA [b1276]

105. Aconitase (half-reaction A, Citrate hydro-lyase): product release step 2 (ACONTa_ENZ_G_b0118_P2)
   Intermediate: ENZ_G_b0118 with M_h2o_c ⇌ Enzyme: G_b0118 + H2O  (cytosol)
   Genes: acnB [b0118] or acnA [b1276]

106. Aconitase (half-reaction A, Citrate hydro-lyase): substrate binding step 1 (ACONTa_ENZ_G_b0118_S1)
   Enzyme: G_b0118 + Citrate ⇌ Intermediate: ENZ_G_b0118 with M_cit_c  (cytosol)
   Genes: acnB [b0118] or acnA [b1276]

107. Isocitrate lyase: substrate binding step 1 (ICL_ENZ_G_b4015_S1)
   Enzyme: G_b4015 + Isocitrate ⇌ Intermediate: ENZ_G_b4015 with M_icit_c  (cytosol)
   Genes: aceA [b4015]

108. Isocitrate lyase: catalysis (ICL_ENZ_G_b4015_CAT)
   Intermediate: ENZ_G_b4015 with M_icit_c → Intermediate: ENZ_G_b4015 with M_glx_c, M_succ_c  (cytosol)
   Genes: aceA [b4015]

109. Isocitrate lyase: product release step 1 (ICL_ENZ_G_b4015_P1)
   Intermediate: ENZ_G_b4015 with M_glx_c, M_succ_c ⇌ Intermediate: ENZ_G_b4015 with M_succ_c + Glyoxylate  (cytosol)
   Genes: aceA [b4015]

110. Isocitrate lyase: product release step 2 (ICL_ENZ_G_b4015_P2)
   Intermediate: ENZ_G_b4015 with M_succ_c ⇌ Enzyme: G_b4015 + Succinate  (cytosol)
   Genes: aceA [b4015]

111. Succinate dehydrogenase (irreversible): substrate binding step 1 (SUCDi_ENZ_G_b0721_G_b0722_G_b0723_G_b0724_S1)
   Enzyme: G_b0721 & G_b0722 & G_b0723 & G_b0724 + Succinate ⇌ Intermediate: ENZ_G_b0721_G_b0722_G_b0723_G_b0724 with M_succ_c  (cytosol)
   Genes: sdhC [b0721] and sdhD [b0722] and sdhA [b0723] and sdhB [b0724]

112. Succinate dehydrogenase (irreversible): substrate binding step 2 (SUCDi_ENZ_G_b0721_G_b0722_G_b0723_G_b0724_S2)
   Intermediate: ENZ_G_b0721_G_b0722_G_b0723_G_b0724 with M_succ_c + Ubiquinone-8 ⇌ Intermediate: ENZ_G_b0721_G_b0722_G_b0723_G_b0724 with M_q8_c, M_succ_c  (cytosol)
   Genes: sdhC [b0721] and sdhD [b0722] and sdhA [b0723] and sdhB [b0724]

113. Succinate dehydrogenase (irreversible): catalysis (SUCDi_ENZ_G_b0721_G_b0722_G_b0723_G_b0724_CAT)
   Intermediate: ENZ_G_b0721_G_b0722_G_b0723_G_b0724 with M_q8_c, M_succ_c → Intermediate: ENZ_G_b0721_G_b0722_G_b0723_G_b0724 with M_fum_c, M_q8h2_c  (cytosol)
   Genes: sdhC [b0721] and sdhD [b0722] and sdhA [b0723] and sdhB [b0724]

114. Succinate dehydrogenase (irreversible): product release step 1 (SUCDi_ENZ_G_b0721_G_b0722_G_b0723_G_b0724_P1)
   Intermediate: ENZ_G_b0721_G_b0722_G_b0723_G_b0724 with M_fum_c, M_q8h2_c ⇌ Intermediate: ENZ_G_b0721_G_b0722_G_b0723_G_b0724 with M_q8h2_c + Fumarate  (cytosol)
   Genes: sdhC [b0721] and sdhD [b0722] and sdhA [b0723] and sdhB [b0724]

115. Succinate dehydrogenase (irreversible): product release step 2 (SUCDi_ENZ_G_b0721_G_b0722_G_b0723_G_b0724_P2)
   Intermediate: ENZ_G_b0721_G_b0722_G_b0723_G_b0724 with M_q8h2_c ⇌ Enzyme: G_b0721 & G_b0722 & G_b0723 & G_b0724 + Ubiquinol-8  (cytosol)
   Genes: sdhC [b0721] and sdhD [b0722] and sdhA [b0723] and sdhB [b0724]

116. Fumarase: substrate binding step 1 (FUM_ENZ_G_b4122_S1)
   Enzyme: G_b4122 + Fumarate ⇌ Intermediate: ENZ_G_b4122 with M_fum_c  (cytosol)
   Genes: fumC [b1611] or fumA [b1612] or fumB [b4122]

117. Fumarase: substrate binding step 2 (FUM_ENZ_G_b4122_S2)
   Intermediate: ENZ_G_b4122 with M_fum_c + H2O ⇌ Intermediate: ENZ_G_b4122 with M_fum_c, M_h2o_c  (cytosol)
   Genes: fumC [b1611] or fumA [b1612] or fumB [b4122]

118. Fumarase: catalysis (FUM_ENZ_G_b4122_CAT)
   Intermediate: ENZ_G_b4122 with M_fum_c, M_h2o_c ⇌ Intermediate: ENZ_G_b4122 with M_mal__L_c  (cytosol)
   Genes: fumC [b1611] or fumA [b1612] or fumB [b4122]

119. Fumarase: product release step 1 (FUM_ENZ_G_b4122_P1)
   Intermediate: ENZ_G_b4122 with M_mal__L_c ⇌ Enzyme: G_b4122 + L-Malate  (cytosol)
   Genes: fumC [b1611] or fumA [b1612] or fumB [b4122]

120. Malic enzyme (NADP): substrate binding step 1 (ME2_ENZ_G_b2463_S1)
   Enzyme: G_b2463 + L-Malate ⇌ Intermediate: ENZ_G_b2463 with M_mal__L_c  (cytosol)
   Genes: maeB [b2463]

121. Malic enzyme (NADP): substrate binding step 2 (ME2_ENZ_G_b2463_S2)
   Intermediate: ENZ_G_b2463 with M_mal__L_c + NADP+ ⇌ Intermediate: ENZ_G_b2463 with M_mal__L_c, M_nadp_c  (cytosol)
   Genes: maeB [b2463]

122. Malic enzyme (NADP): catalysis (ME2_ENZ_G_b2463_CAT)
   Intermediate: ENZ_G_b2463 with M_mal__L_c, M_nadp_c → Intermediate: ENZ_G_b2463 with M_co2_c, M_nadph_c, M_pyr_c  (cytosol)
   Genes: maeB [b2463]

123. Malic enzyme (NADP): product release step 1 (ME2_ENZ_G_b2463_P1)
   Intermediate: ENZ_G_b2463 with M_co2_c, M_nadph_c, M_pyr_c ⇌ Intermediate: ENZ_G_b2463 with M_co2_c, M_nadph_c + Pyruvate  (cytosol)
   Genes: maeB [b2463]

124. Malic enzyme (NADP): product release step 2 (ME2_ENZ_G_b2463_P2)
   Intermediate: ENZ_G_b2463 with M_co2_c, M_nadph_c ⇌ Intermediate: ENZ_G_b2463 with M_co2_c + NADPH  (cytosol)
   Genes: maeB [b2463]

125. Malic enzyme (NADP): product release step 3 (ME2_ENZ_G_b2463_P3)
   Intermediate: ENZ_G_b2463 with M_co2_c ⇌ Enzyme: G_b2463 + CO2  (cytosol)
   Genes: maeB [b2463]

126. D-glucose transport via PEP:Pyr PTS: product release step 2 (GLCpts_ENZ_G_b1621_G_b2415_G_b2416_G_b2417_P2)
   Intermediate: ENZ_G_b1621_G_b2415_G_b2416_G_b2417 with M_pyr_c ⇌ Enzyme: G_b1621 & G_b2415 & G_b2416 & G_b2417 + Pyruvate  (cytosol)
   Genes: (ptsG [b1101] and ptsH [b2415] and ptsI [b2416] and crr [b2417]) or (malX [b1621] and ptsH [b2415] and ptsI [b2416] and crr [b2417]) or (manX [b1817] and manY [b1818] and manZ [b1819] and ptsH [b2415] and ptsI [b2416])

127. D-glucose transport via PEP:Pyr PTS: substrate binding step 1 (GLCpts_ENZ_G_b1621_G_b2415_G_b2416_G_b2417_S1)
   Enzyme: G_b1621 & G_b2415 & G_b2416 & G_b2417 + Phosphoenolpyruvate ⇌ Intermediate: ENZ_G_b1621_G_b2415_G_b2416_G_b2417 with M_pep_c  (cytosol)
   Genes: (ptsG [b1101] and ptsH [b2415] and ptsI [b2416] and crr [b2417]) or (malX [b1621] and ptsH [b2415] and ptsI [b2416] and crr [b2417]) or (manX [b1817] and manY [b1818] and manZ [b1819] and ptsH [b2415] and ptsI [b2416])

128. D-glucose transport via PEP:Pyr PTS: product release step 2 (GLCpts_ENZ_G_b1101_G_b2415_G_b2416_G_b2417_P2)
   Intermediate: ENZ_G_b1101_G_b2415_G_b2416_G_b2417 with M_pyr_c ⇌ Enzyme: G_b1101 & G_b2415 & G_b2416 & G_b2417 + Pyruvate  (cytosol)
   Genes: (ptsG [b1101] and ptsH [b2415] and ptsI [b2416] and crr [b2417]) or (malX [b1621] and ptsH [b2415] and ptsI [b2416] and crr [b2417]) or (manX [b1817] and manY [b1818] and manZ [b1819] and ptsH [b2415] and ptsI [b2416])

129. Pyruvate kinase: product release step 2 (PYK_ENZ_G_b1676_P2)
   Intermediate: ENZ_G_b1676 with M_pyr_c ⇌ Enzyme: G_b1676 + Pyruvate  (cytosol)
   Genes: pykF [b1676] or pykA [b1854]